D-Glutamine and D-glutamate metabolism in Geobacter pickeringii
Subsystem of KBase model GCF_000817955.1, a genome-scale metabolic model of Geobacter pickeringii. It holds 3 reactions and 3 genes.
The model file names no subsystems; reactions are grouped by the subsystem or pathway that their identifiers have in BiGG, VMH, KEGG or MetaCyc, so a group may be only a fragment of its pathway.

reaction | equation | compartment | EC | gene rule | PMID
UDP-N-acetylmuramate:L-alanine ligase (ADP-forming) | ATP + L-Alanine + UDP-MurNAc => ADP + Phosphate + H+ + UDP-N-acetylmuramoyl-L-alanine | cytosol | 6.3.2.8 | GPICK_RS02365 | -
UDP-N-acetylmuramoyl-L-alanine:D-glutamate ligase(ADP-forming) | ATP + D-Glutamate + UDP-N-acetylmuramoyl-L-alanine => ADP + Phosphate + H+ + UDP-N-acetylmuramoyl-L-alanyl-D-glutamate | cytosol | 6.3.2.9 | GPICK_RS02350 | -
glutamate racemase | L-Glutamate <=> D-Glutamate | cytosol | 5.1.1.3 | GPICK_RS02875 | -

Genes: GPICK_RS02365, GPICK_RS02350, GPICK_RS02875